biotin biosynthesis I in Clostridia bacterium UC5.1-1D10
Subsystem of 1697787.0 (lanl/friendlyNets), a genome-scale metabolic model of Clostridia bacterium UC5.1-1D10. It holds 10 reactions and 9 genes.
The model file names no subsystems; reactions are grouped by the subsystem or pathway that their identifiers have in BiGG, VMH, KEGG or MetaCyc, so a group may be only a fragment of its pathway.

1. rxn41452_c0, EC 2.1.1.197
   S-Adenosyl-L-methionine + Malonyl-acyl-carrierprotein- → S-Adenosyl-homocysteine + Malonyl-acp-methyl-ester  (cytosol)

2. 3-oxo-glutaryl-[acp] methyl ester synthase
   Malonyl-acp-methyl-ester + Malonyl-acyl-carrierprotein- ⇌ CO2 + ACP + 3-Ketoglutaryl-ACP-methyl-ester  (cytosol)
   Genes: MCX7920828.1 or MCX7921101.1 or MCX7921245.1 or MCX7920489.1 or MCX7921819.1

3. 3-oxo-glutaryl-[acp] methyl ester reductase, EC 1.1.1.100
   3-Ketoglutaryl-ACP-methyl-ester + NADPH + H+ ⇌ 3-Hydroxyglutaryl-ACP-methyl-ester + NADP  (cytosol)
   Genes: MCX7921817.1

4. RXN-11477, EC 4.2.1.59
   3-Hydroxyglutaryl-ACP-methyl-ester → H2O + Enoylglutaryl-ACP-methyl-esters  (cytosol)
   Genes: MCX7920949.1

5. RXN-11478, EC 1.3.1.10
   Enoylglutaryl-ACP-methyl-esters + NADPH + H+ ⇌ Glutaryl-ACP-methyl-esters + NADP  (cytosol)
   Genes: MCX7921717.1

6. RXN-11479, EC 2.3.1.41
   Malonyl-acyl-carrierprotein- + Glutaryl-ACP-methyl-esters → CO2 + ACP + 3-Ketopimeloyl-ACP-methyl-esters  (cytosol)

7. 3-oxo-pimeloyl-[acp] methyl ester reductase, EC 1.1.1.100
   3-Ketopimeloyl-ACP-methyl-esters + NADPH + H+ ⇌ NADP + 3-hydroxypimeloyl-ACP-methyl-esters  (cytosol)
   Genes: MCX7920585.1 or MCX7921817.1

8. RXN-11481, EC 4.2.1.59
   3-hydroxypimeloyl-ACP-methyl-esters → H2O + Enoylpimeloyl-ACP-methyl-esters  (cytosol)
   Genes: MCX7920949.1

9. RXN-11482, EC 1.3.1.10
   Enoylpimeloyl-ACP-methyl-esters + NADPH + H+ ⇌ O-[S-(6-methoxycarbonylhexanoyl)pantetheine-4'-phosphoryl]-L-serine(1-) residue + NADP  (cytosol)
   Genes: MCX7921717.1

10. biotin synthase, EC 2.8.1.6
   2 S-Adenosyl-L-methionine + L-Cysteine + Dethiobiotin → L-Alanine + 2 L-Methionine + BIOT + 2 5'-Deoxyadenosine  (cytosol)